One subsystem of SRR9222242.asm1 (Gibbons-Lab/2021_microbiome_course_data), a genome-scale metabolic model of an organism or community that the file does not name: 16 reactions and 15 genes.
The model file names no subsystems; reactions are grouped by the subsystem or pathway that their identifiers have in BiGG, VMH, KEGG or MetaCyc, so a group may be only a fragment of its pathway.

reaction | equation | compartment | EC | gene rule | PMID
3-sulfino-alanine transaminase (irreversible) | 3-Sulfino-L-alanine + 2-Oxoglutarate + H+ <-> 3-Sulfinopyruvate + L-Glutamate | cytosol | 2.6.1.1 | k141_107_58 or k141_108_31 | -
Alanyl aminopeptidase (cys-gly) | Cys Gly + H2O -> L-Cysteine + Glycine | cytosol | 3.4.11.1, 3.4.11.2, 3.4.11.23, 3.4.13.-, 3.4.13.18 | k141_107_192 or k141_17_31 or k141_98_155 or (k141_107_192 and k141_29_49) | -
Cysteine Desulfhydrase | L-Cysteine + H2O -> Hydrogen sulfide + Ammonium + Pyruvate | cytosol | 4.4.1.1, 4.4.1.28, 4.4.1.8 | k141_107_173 or k141_79_197 or k141_79_198 | -
Cysteine synthase | O-Acetyl-L-serine + Hydrogen sulfide -> Acetate + L-Cysteine + H+ | cytosol | 2.5.1.47, 2.5.1.65 | k141_107_173 or k141_79_211 | -
Cysteine desulfurase | L-Cysteine <-> L-Alanine + Sulfur | cytosol | - | k141_98_155 | -
Cysteine transaminase | 2-Oxoglutarate + L-Cysteine -> L-Glutamate + Mercaptopyruvate | cytosol | 2.6.1.1, 2.6.1.3 | k141_107_58 or k141_108_31 or k141_98_93 | -
Cysteine synthase | O-Acetyl-L-serine + Hydrogen sulfide -> Acetate + L-Cysteine + H+ | cytosol | 2.5.1.47, 2.5.1.65 | k141_79_211 | -
ASPA2 | 3-Sulfino-L-alanine + 2-Oxoglutarate + H+ -> 3-Sulfinopyruvate + L-Glutamate | cytosol | - | k141_107_58 | -
Sulfate adenyltransferase | ATP + GTP + H2O + Sulfate -> Adenosine 5'-phosphosulfate + GDP + Phosphate + Diphosphate | cytosol | 2.7.7.4 | k141_29_1 | -
Adenylyl-sulfate kinase | Adenosine 5'-phosphosulfate + ATP -> ADP + H+ + 3'-Phosphoadenylyl sulfate | cytosol | 2.7.1.25 | k141_29_1 | -
Phosphoadenylyl-sulfate reductase (thioredoxin) | 3'-Phosphoadenylyl sulfate + Reduced thioredoxin -> 2 H+ + Adenosine 3',5'-bisphosphate + Sulfite + Oxidized thioredoxin | cytosol | 1.8.4.8 | k141_17_89 | -
3',5'-bisphosphate nucleotidase | H2O + Adenosine 3',5'-bisphosphate -> AMP + Phosphate | cytosol | 3.1.3.7, 3.1.3.97 | k141_107_184 | -
Serine O-acetyltransferase | Acetyl-CoA + L-Serine <-> O-Acetyl-L-serine + CoA | cytosol | 2.3.1.30 | k141_39_12 | -
Cysteine synthase  Thiosulfate | O-Acetyl-L-serine + Reduced thioredoxin + Thiosulfate -> Acetate + L-Cysteine + H+ + Sulfite + Oxidized thioredoxin | cytosol | 2.5.1.47, 2.5.1.49, 4.2.99.8 | k141_107_173 or k141_79_211 | -
O-acetyl-L-serine sulfhydrylase | O-Acetyl-L-serine + Thiosulfate -> Acetate + S-Sulfo-L-cysteine | cytosol | 2.5.1.47 | k141_79_197 or k141_79_211 | -
S-sulfo-L-cysteine sulfite lyase | 2 Reduced glutathione + S-Sulfo-L-cysteine -> L-Cysteine + Oxidized glutathione + H+ + Sulfite | cytosol | - | - | -

Subsystem: Cysteine Metabolism